PlantCoreMetabolism v1.3.0 (cropsinsilico/tissue-specific-FBA-models): fattyacidbiosynthesisinitiationI
Organism: an organism or community that the file does not name
6 reactions and 26 genes.

1. ACETYL-COA-CARBOXYLTRANSFER-RXN:Acetyl-CoA carboxylase (ACETYL_COA_CARBOXYLTRANSFER_RXN_p1), EC 6.4.1.2
   ACETYL-COA + H2CO3 + 0.1 aATP + 0.9 ATP -> 0.2 aADP + 0.8 ADP + 0.9 H+ + Pi + MALONYL-COA  (compartment p1)
   Genes: Glyma.09G248900 or Glyma.13G363500 or Glyma.06G263800 or Glyma.08G027600 or Glyma.06G105900 or Glyma.07G137400 or Glyma.15G010300 or Glyma.18G023300 or Glyma.15G248500 or Glyma.18G195700 or Glyma.18G195900 or Glyma.19G028800 or Glyma.18G243500 or Glyma.13G057400 or Glyma.11G233700 or Glyma.05G221100 or Glyma.04G104900 or Glyma.10G109600 or Glyma.18G265300 or Glyma.18G196000

2. MALONYL-COA-ACP-TRANSACYL-RXN:[Acyl-carrier protein] S-malonyltransferase (MALONYL_COA_ACP_TRANSACYL_RXN_p1), EC 2.3.1.39
   ACP + MALONYL-COA -> MALONYL_ACP + CO-A  (compartment p1)
   Genes: Glyma.03G110900 or Glyma.11G164500 or Glyma.18G057700

3. 2.3.1.180-RXN:Beta-ketoacyl-acyl-carrier-protein synthase III (2.3.1.180_RXN_p1)
   ACETYL-COA + MALONYL_ACP + H+ -> CARBON-DIOXIDE + Acetoacetyl_ACPs + CO-A  (compartment p1)
   Genes: Glyma.09G277400 or Glyma.15G003100 or Glyma.18G211400

4. ACETYL-COA-CARBOXYLTRANSFER-RXN:Acetyl-CoA carboxylase (ACETYL_COA_CARBOXYLTRANSFER_RXN_p2), EC 6.4.1.2
   ACETYL-COA + H2CO3 + 0.1 aATP + 0.9 ATP -> 0.2 aADP + 0.8 ADP + 0.9 H+ + Pi + MALONYL-COA  (compartment p2)
   Genes: Glyma.09G248900 or Glyma.13G363500 or Glyma.06G263800 or Glyma.08G027600 or Glyma.06G105900 or Glyma.07G137400 or Glyma.15G010300 or Glyma.18G023300 or Glyma.15G248500 or Glyma.18G195700 or Glyma.18G195900 or Glyma.19G028800 or Glyma.18G243500 or Glyma.13G057400 or Glyma.11G233700 or Glyma.05G221100 or Glyma.04G104900 or Glyma.10G109600 or Glyma.18G265300 or Glyma.18G196000

5. MALONYL-COA-ACP-TRANSACYL-RXN:[Acyl-carrier protein] S-malonyltransferase (MALONYL_COA_ACP_TRANSACYL_RXN_p2), EC 2.3.1.39
   ACP + MALONYL-COA -> MALONYL_ACP + CO-A  (compartment p2)
   Genes: Glyma.03G110900 or Glyma.11G164500 or Glyma.18G057700

6. 2.3.1.180-RXN:Beta-ketoacyl-acyl-carrier-protein synthase III (2.3.1.180_RXN_p2)
   ACETYL-COA + MALONYL_ACP + H+ -> Acetoacetyl_ACPs + CARBON-DIOXIDE + CO-A  (compartment p2)
   Genes: Glyma.09G277400 or Glyma.15G003100 or Glyma.18G211400

Genes: Glyma.09G277400, Glyma.15G003100, Glyma.18G211400, Glyma.09G248900, Glyma.13G363500, Glyma.06G263800, Glyma.08G027600, Glyma.06G105900, Glyma.07G137400, Glyma.15G010300, Glyma.18G023300, Glyma.15G248500, Glyma.18G195700, Glyma.18G195900, Glyma.19G028800, Glyma.18G243500, Glyma.13G057400, Glyma.11G233700, Glyma.05G221100, Glyma.04G104900, Glyma.10G109600, Glyma.18G265300, Glyma.18G196000, Glyma.03G110900, Glyma.11G164500, Glyma.18G057700